TCA Cycle in an organism or community that the file does not name
Subsystem of pkno (Chenmengpin/computational-biology), a genome-scale metabolic model of an organism or community that the file does not name. It holds 12 reactions and 18 genes.

- Citrate <=> cis-Aconitate + H2O in the cytosol. aconitase (half-reaction A, Citrate hydro-lyase) (EC 4.2.1.3), encoded by PKNH_1259300.
- cis-Aconitate + H2O <=> Isocitrate in the cytosol. aconitase (half-reaction B, Isocitrate hydro-lyase) (EC 4.2.1.3), encoded by PKNH_1259300.
- Acetyl-CoA + H2O + Oxaloacetate <=> Citrate + CoenzymeA + H+ in the mitochondrion. citrate synthase, reversible, encoded by PKNH_0606800 or PKNH_1141000.
- Citrate <=> cis-Aconitate + H2O in the mitochondrion. aconitate hydratase, mitochondrial, encoded by PKNH_1259300.
- cis-Aconitate + H2O <=> Isocitrate in the mitochondrion. aconitase (half-reaction B, Isocitrate hydro-lyase), encoded by PKNH_1259300.
- Isocitrate + Nicotinamideadeninedinucleotidephosphate <=> 2-Oxoglutarate + CO2 + Nicotinamideadeninedinucleotidephosphate-reduced in the mitochondrion. Isocitrate dehydrogenase (NADP+), encoded by PKNH_1255600.
- 2-Oxoglutarate + CoenzymeA + Nicotinamideadeninedinucleotide => CO2 + Nicotinamideadeninedinucleotide-reduced + Succinyl-CoA in the mitochondrion. 2-oxoglutarate dehydrogenase (EC 1.2.1.52, 1.2.4.2, 1.8.1.4), encoded by ((PKNH_1314700) or (PKNH_1413300)) and (PKNH_1421400) and ((PKNH_0504500) or (PKNH_1451700)).
- CoenzymeA + GTP + Succinate <=> GDP + Phosphate + Succinyl-CoA in the mitochondrion. Succinate--CoA ligase (GDP-forming) (EC 6.2.1.4), encoded by (PKNH_0424400 or PKNH_1327100) and PKNH_0906100.
- ATP + CoenzymeA + Succinate <=> ADP + Phosphate + Succinyl-CoA in the mitochondrion. Succinate--CoA ligase (ADP-forming) (EC 6.2.1.5), encoded by (PKNH_0424400 or PKNH_1327100) and PKNH_0906100.
- L-Malate + Nicotinamideadeninedinucleotide <=> H+ + Nicotinamideadeninedinucleotide-reduced + Oxaloacetate in the cytosol. malate dehydrogenase (EC 1.1.1.299, 1.1.1.37), encoded by PKNH_1131900 or PKNH_1203900.
- Ubiquinone-8 + Succinate <=> Fumarate + Ubiquinol-8 in the mitochondrion. succinate dehydrogenase (ubiquinone-8), mitochondrial, encoded by PKNH_0619600 and PKNH_1432200 and PKNH_1139300.
- Fumarate + H2O <=> L-Malate in the mitochondrion. fumarase, mitochondrial (EC 4.2.1.2), encoded by PKNH_0725600.

Genes: PKNH_1259300, PKNH_1314700, PKNH_1413300, PKNH_1421400, PKNH_0504500, PKNH_1451700, PKNH_0606800, PKNH_1141000, PKNH_0725600, PKNH_1255600, PKNH_1131900, PKNH_1203900, PKNH_0619600, PKNH_1432200, PKNH_1139300, PKNH_0424400, PKNH_1327100, PKNH_0906100